One subsystem of 382_genome (pavan-kumar-s/community_modelling), a genome-scale metabolic model of an organism or community that the file does not name: 3 reactions and 7 genes.

reaction | equation | compartment | EC | gene rule | PMID
L-Glutamine amidohydrolase | H2O + L-Glutamine => NH3 + L-Glutamate | cytosol | 6.3.5.5, 2.7.2.9 | NODE_1_3318045_3321263 and NODE_1_3316879_3318024 and NODE_1_631140_631727 and (NODE_1_3948658_3946997 or NODE_1_122636_121713 or NODE_1_3801993_3802922) | -
L-Glutamate:tRNA(Glu) ligase (AMP-forming) | ATP + L-Glutamate + tRNA-Glu => PPi + H+ + AMP + L-Glutamyl-tRNA-Glu | cytosol | 6.1.1.17 | NODE_1_1051350_1049938 | -
D-Glutamine amidohydrolase | H2O + D-Glutamine => NH3 + D-Glutamate | cytosol | 3.5.1.38, 3.5.1.2 | NODE_1_631140_631727 and (NODE_1_3948658_3946997 or NODE_1_122636_121713 or NODE_1_3801993_3802922) | -

Genes: NODE_1_3318045_3321263, NODE_1_3316879_3318024, NODE_1_631140_631727, NODE_1_3948658_3946997, NODE_1_122636_121713, NODE_1_3801993_3802922, NODE_1_1051350_1049938

Subsystem: glutaminyl-tRNAgln biosynthesis via transamidation